One subsystem of Gut microbiome atlas model msp_0458, a genome-scale metabolic model of Catenibacterium mitsuokai (metagenomic species pangenome msp_0458): 3 reactions.
The model file names no subsystems; reactions are grouped by the subsystem or pathway that their identifiers have in BiGG, VMH, KEGG or MetaCyc, so a group may be only a fragment of its pathway.

reaction | equation | compartment | EC | gene rule | PMID
Acetyl-CoA:orthophosphate acetyltransferase | Phosphate + Acetyl-CoA + H+ <=> CoA + Acetylphosphate | cytosol | 2.3.1.8 | - | -
ATP:acetate phosphotransferase | ADP + Acetylphosphate => ATP + Acetate + H+ | cytosol | 2.7.2.1, 2.7.2.15 | - | -
rxn01758 | H2O + NAD + 3-Sulfinoalanine => NADH + H+ + L-Cysteate | cytosol | - | - | -

Subsystem: Taurine and hypotaurine metabolism